One subsystem of 485.9947 (emmamglass/PATHGENN), a genome-scale metabolic model of Neisseria gonorrhoeae: 3 reactions and 4 genes.
The model file names no subsystems; reactions are grouped by the subsystem or pathway that their identifiers have in BiGG, VMH, KEGG or MetaCyc, so a group may be only a fragment of its pathway.
Gene identifiers with a prefix, such as ngo:NGO1500, appear to be sequence matches in KEGG and can belong to other species.

reaction | equation | compartment | EC | gene rule | PMID
Glutamate Racemase | L-Glutamate <=> D-Glutamate | cytosol | 5.1.1.3 | ngo:NGO1500 | -
UDP-N-acetylmuramoyl-L-alanine:D-glutamate ligase(ADP-forming) | UDP-N-acetylmuramoyl-L-alanine + ATP + D-Glutamate => UDP-N-acetylmuramoyl-L-alanyl-D-glutamate + ADP + Phosphate + H+ | cytosol | 6.3.2.9 | ngo:NGO1535 | -
UDP-N-acetylmuramate:L-alanine ligase (ADP-forming) | ATP + L-Alanine + UDP-MurNAc => UDP-N-acetylmuramoyl-L-alanine + ADP + Phosphate + H+ | cytosol | 6.3.2.8 | ngk:NGK_1821 or sti:Sthe_1991 | -

Subsystem: D-Glutamine and D-glutamate metabolism